A KEGG organism pathway
Organism: Arcobacter porcinus (Prokaryotes > Bacteria > Campylobacterota > Arcobacter) (part 4 of 5)
Genes are placed on KEGG's reference pathway by orthology. The organism may not use every step.

## Reaction sequence 58
3. 3'-Phosphoadenylyl sulfate <=> Sulfite. Thioredoxin + 3'-Phosphoadenylyl sulfate <=> Thioredoxin disulfide + Sulfite + Adenosine 3',5'-bisphosphate (R02021, EC 1.8.4.8). Catalysed by phosphoadenosine phosphosulfate reductase: cysH (APORC_2056).
4. Sulfite <=> Hydrogen sulfide. Hydrogen sulfide + 6 Oxidized ferredoxin + 3 H2O <=> Sulfite + 6 Reduced ferredoxin + 6 H+ (R00859, EC 1.8.7.1). Catalysed by sulfite reductase (ferredoxin): nirA (APORC_0328).

## Reaction sequence 59 (genes listed for only part of it)
1. Pyruvate <=> (R)-2-Methylmalate. Reaction R07399. No gene is listed for this step.
2. (R)-2-Methylmalate <=> 2-Methylmaleate. (R)-2-Methylmalate <=> 2-Methylmaleate + H2O (R03896, EC 4.2.1.35). Catalysed by 3-isopropylmalate/(R)-2-methylmalate dehydratase large subunit: leuC; 3-isopropylmalate/(R)-2-methylmalate dehydratase small subunit: leuD.
3. 2-Methylmaleate <=> D-erythro-3-Methylmalate. 2-Methylmaleate + H2O <=> D-erythro-3-Methylmalate (R03898, EC 4.2.1.35). Catalysed by 3-isopropylmalate/(R)-2-methylmalate dehydratase large subunit: leuC; 3-isopropylmalate/(R)-2-methylmalate dehydratase small subunit: leuD.
4. D-erythro-3-Methylmalate <=> 2-Oxobutanoate. 2-Oxobutanoate + CO2 + NADH + H+ <=> D-erythro-3-Methylmalate + NAD+ (R00994, EC 1.1.1.85). Catalysed by 3-isopropylmalate dehydrogenase: leuB.

## Reaction sequence 60 (genes listed for only part of it)
1. Octanoyl-[acp] <=> [Lipoyl-carrier protein E2]-N6-octanoyl-L-lysine. Reaction R12427. No gene is listed for this step.
2. [Lipoyl-carrier protein E2]-N6-octanoyl-L-lysine <=> Enzyme N6-(dihydrolipoyl)lysine. [Lipoyl-carrier protein E2]-N6-octanoyl-L-lysine + [Fe-S] cluster scaffold protein carrying a [4Fe-4S]2+ cluster + 2 S-Adenosyl-L-methionine + 2 Reduced [2Fe-2S] ferredoxin + 8 H+ <=> Enzyme N6-(dihydrolipoyl)lysine + [Fe-S] cluster scaffold protein + 2 Hydrogen sulfide + 4 Fe2+ + 2 L-Methionine + 2 5'-Deoxyadenosine + 2 Oxidized [2Fe-2S] ferredoxin (R12423, EC 2.8.1.8). Catalysed by lipoyl synthase: lipA (APORC_0707).
3. From the substrate of step 1: Octanoyl-[acp] <=> [Glycine cleavage system H]-N6-octanoyl-L-lysine. Octanoyl-[acp] + Glycine cleavage system H <=> [Glycine cleavage system H]-N6-octanoyl-L-lysine + Acyl-carrier protein (R12428, EC 2.3.1.181). Catalysed by lipoyl(octanoyl) transferase: lplA (APORC_0706).
4. [Glycine cleavage system H]-N6-octanoyl-L-lysine <=> Dihydrolipoylprotein. [Glycine cleavage system H]-N6-octanoyl-L-lysine + [Fe-S] cluster scaffold protein carrying a [4Fe-4S]2+ cluster + 2 S-Adenosyl-L-methionine + 2 Reduced [2Fe-2S] ferredoxin + 8 H+ <=> Dihydrolipoylprotein + [Fe-S] cluster scaffold protein + 2 Hydrogen sulfide + 4 Fe2+ + 2 L-Methionine + 2 5'-Deoxyadenosine + 2 Oxidized [2Fe-2S] ferredoxin (R12424, EC 2.8.1.8). Catalysed by lipoyl synthase: lipA.

## Reaction sequence 61 (genes listed for only part of it)
1. 5-(2-Hydroxyethyl)-4-methylthiazole <=> 4-Methyl-5-(2-phosphooxyethyl)thiazole. Reaction R04448. No gene is listed for this step.
2. New starting compound: 4-Amino-5-hydroxymethyl-2-methylpyrimidine <=> 4-Amino-2-methyl-5-(phosphooxymethyl)pyrimidine. ATP + 4-Amino-5-hydroxymethyl-2-methylpyrimidine <=> ADP + 4-Amino-2-methyl-5-(phosphooxymethyl)pyrimidine (R03471, EC 2.7.1.49). Catalysed by hydroxymethylpyrimidine/phosphomethylpyrimidine kinase: thiD.
3. 4-Amino-2-methyl-5-(phosphooxymethyl)pyrimidine <=> 4-Amino-5-hydroxymethyl-2-methylpyrimidine diphosphate. Reaction R04509 (thiD), as in step 7 of reaction sequence 6.
4. 4-Amino-5-hydroxymethyl-2-methylpyrimidine diphosphate + 4-Methyl-5-(2-phosphooxyethyl)thiazole <=> Thiamin monophosphate. 4-Amino-5-hydroxymethyl-2-methylpyrimidine diphosphate + 4-Methyl-5-(2-phosphooxyethyl)thiazole <=> Diphosphate + Thiamin monophosphate (R03223, EC 2.5.1.3). Catalysed by thiamine-phosphate pyrophosphorylase: thiE.

## Reaction sequence 62 (genes listed for only part of it)
1. 3-Phospho-D-glycerate <=> 3-Phosphonooxypyruvate. 3-Phospho-D-glycerate + NAD+ <=> 3-Phosphonooxypyruvate + NADH + H+ (R01513, EC 1.1.1.95). Catalysed by D-3-phosphoglycerate dehydrogenase / 2-oxoglutarate reductase: serA (APORC_0291).
2. 3-Phosphonooxypyruvate <=> O-Phospho-L-serine. Reaction R04173. No gene is listed for this step.
3. O-Phospho-L-serine <=> L-Serine. O-Phospho-L-serine + H2O <=> L-Serine + Orthophosphate (R00582, EC 3.1.3.3). Catalysed by phosphoserine phosphatase: serB (APORC_0245).

## Reaction sequence 63 (genes listed for only part of it)
1. alpha-D-Glucose <=> alpha-D-Glucose 6-phosphate. Reaction R01786 or R02189. No gene is listed for this step.
2. alpha-D-Glucose 6-phosphate <=> D-Glucose 1-phosphate. D-Glucose 1-phosphate <=> alpha-D-Glucose 6-phosphate (R00959, EC 5.4.2.2). Catalysed by phosphomannomutase / phosphoglucomutase: APORC_0856.
3. D-Glucose 1-phosphate <=> UDP-glucose. UTP + D-Glucose 1-phosphate <=> Diphosphate + UDP-glucose (R00289, EC 2.7.7.9). Catalysed by UTP--glucose-1-phosphate uridylyltransferase: galU (APORC_0855).

## Reaction sequence 64 (genes listed for only part of it)
1. Nitrate <=> Nitrite. Nitrite + Acceptor + H2O <=> Nitrate + Reduced acceptor (R00798, EC 1.7.99.-). Catalysed by nitrate reductase (cytochrome): napA (APORC_1764); nitrate reductase (cytochrome), electron transfer subunit: napB (APORC_1767). Alternatively: 2 Ferrocytochrome + Nitrate <=> 2 Ferricytochrome + Nitrite + H2O (R03071, EC 1.9.6.1). Catalysed by nitrate reductase (cytochrome): napA.
2. Nitrite <=> Ammonia. Reaction R00787 or R05712. No gene is listed for this step.

## Reaction sequence 65 (genes listed for only part of it)
1. GMP <=> Guanosine. GMP + H2O <=> Guanosine + Orthophosphate (R01227, EC 3.1.3.5). Catalysed by 5'-nucleotidase: APORC_1446; 5'/3'-nucleotidase: umpG.
2. Guanosine <=> Guanine. Guanosine + Orthophosphate <=> Guanine + alpha-D-Ribose 1-phosphate (R02147, EC 2.4.2.1). Catalysed by purine-nucleoside/S-methyl-5'-thioadenosine phosphorylase / adenosine deaminase: APORC_0966; purine/pyrimidine-nucleoside phosphorylase: APORC_0554, APORC_0661.
3. Guanine <=> Xanthine. Reaction R01676. No gene is listed for this step.
4. Xanthine <=> Urate. Reaction R02103 or R02107. No gene is listed for this step.

## Reaction sequence 66 (genes listed for only part of it)
1. Sedoheptulose 7-phosphate <=> D-glycero-alpha-D-manno-Heptose 7-phosphate (R09769, EC 5.3.1.28). Catalysed by D-sedoheptulose 7-phosphate isomerase: gmhA.
2. D-glycero-alpha-D-manno-Heptose 7-phosphate <=> D-glycero-alpha-D-manno-Heptose 1,7-bisphosphate. Reaction R09770. No gene is listed for this step.
3. D-glycero-alpha-D-manno-Heptose 1,7-bisphosphate <=> D-glycero-alpha-D-manno-Heptose 1-phosphate. D-glycero-alpha-D-manno-Heptose 1,7-bisphosphate + H2O <=> D-glycero-alpha-D-manno-Heptose 1-phosphate + Orthophosphate (R09771, EC 3.1.3.83). Catalysed by D-glycero-D-manno-heptose 1,7-bisphosphate phosphatase: gmhB.
4. D-glycero-alpha-D-manno-Heptose 1-phosphate <=> GDP-D-glycero-alpha-D-manno-heptose. Reaction R09772. No gene is listed for this step.

## Further reactions
Propenoyl-CoA <=> Propanoyl-CoA. Propanoyl-CoA + NADP+ <=> Propenoyl-CoA + NADPH + H+ (R00919, EC 1.3.1.-). Catalysed by acrylyl-CoA reductase (NADPH): APORC_0022.
L-erythro-3-Methylmalyl-CoA <=> 2-Methylfumaryl-CoA. L-erythro-3-Methylmalyl-CoA <=> 2-Methylfumaryl-CoA + H2O (R05076, EC 4.2.1.148). Catalysed by 2-methylfumaryl-CoA hydratase: APORC_0472.
2-Hydroxymuconate <=> gamma-Oxalocrotonate (R03966, EC 5.3.2.6). Catalysed by 4-oxalocrotonate tautomerase: APORC_1189.
4-Hydroxy-2-oxopentanoate <=> Pyruvate + Acetaldehyde. Acetaldehyde + Pyruvate <=> 4-Hydroxy-2-oxopentanoate (R00750, EC 4.1.3.39). Catalysed by 4-hydroxy 2-oxovalerate aldolase: APORC_1168, APORC_1712.
2-Hydroxy-5-methyl-cis,cis-muconate <=> 2-Oxo-5-methyl-cis-muconate (R05389, EC 5.3.2.6). Catalysed by 4-oxalocrotonate tautomerase: APORC_1189.
Pyruvate <=> Oxaloacetate. ATP + Pyruvate + HCO3- <=> ADP + Orthophosphate + Oxaloacetate (R00344, EC 6.4.1.1). Catalysed by pyruvate carboxylase subunit A: pycA (APORC_0520); pyruvate carboxylase subunit B: APORC_1042.
2-Oxoglutarate <=> L-Glutamate. L-Glutamate + NADP+ + H2O <=> 2-Oxoglutarate + Ammonia + NADPH + H+ (R00248, EC 1.4.1.4). Catalysed by glutamate dehydrogenase (NADP+): gdhA (APORC_1796).
D-Erythrose 4-phosphate + Glycerone phosphate <=> Sedoheptulose 1,7-bisphosphate. Sedoheptulose 1,7-bisphosphate <=> Glycerone phosphate + D-Erythrose 4-phosphate (R01829, EC 4.1.2.13). Catalysed by fructose-bisphosphate aldolase, class II: fbaA.
L-Methionine <=> S-Adenosyl-L-methionine. Orthophosphate + Diphosphate + S-Adenosyl-L-methionine <=> ATP + L-Methionine + H2O (R00177, EC 2.5.1.6). Catalysed by S-adenosylmethionine synthetase: metK (APORC_0442).
5'-Methylthioadenosine <=> 5-Methylthio-D-ribose. 5'-Methylthioadenosine + H2O <=> Adenine + 5-Methylthio-D-ribose (R01401, EC 3.2.2.9). Catalysed by adenosylhomocysteine/aminodeoxyfutalosine nucleosidase: pfs.
5'-Methylthioadenosine <=> S-Methyl-5-thio-D-ribose 1-phosphate. 5'-Methylthioadenosine + Orthophosphate <=> Adenine + S-Methyl-5-thio-D-ribose 1-phosphate (R01402, EC 2.4.2.28). Catalysed by purine-nucleoside/S-methyl-5'-thioadenosine phosphorylase / adenosine deaminase: APORC_0966.
trans-Anhydromevalonate 5-phosphate <=> Isopentenyl phosphate. trans-Anhydromevalonate 5-phosphate <=> Isopentenyl phosphate + CO2 (R12895, EC 4.1.1.126). Catalysed by flavin prenyltransferase: ubiX (APORC_0586).
L-2-Aminoadipate <=> 2-Oxoadipate. L-2-Aminoadipate + 2-Oxoglutarate <=> 2-Oxoadipate + L-Glutamate (R01939, EC 2.6.1.39). Catalysed by 2-aminoadipate transaminase: APORC_0321.
alpha-D-Glucose 6-phosphate <=> beta-D-Glucose 6-phosphate (R02739, EC 5.3.1.9). Catalysed by glucose-6-phosphate isomerase: pgi.
2-Phosphoglycolate <=> Glycolate. 2-Phosphoglycolate + H2O <=> Glycolate + Orthophosphate (R01334, EC 3.1.3.18). Catalysed by phosphoglycolate phosphatase: APORC_0149, APORC_0983, APORC_1711, gph (APORC_2040).
Glycolate + Oxygen <=> Glyoxylate + Hydrogen peroxide (R00475, EC 1.1.3.15). Catalysed by glycolate dehydrogenase FAD-linked subunit: APORC_1210; glycolate dehydrogenase iron-sulfur subunit: APORC_0947.
Glyoxylate + L-Glutamate <=> 2-Oxoglutarate + Glycine. Glycine + 2-Oxoglutarate <=> Glyoxylate + L-Glutamate (R00372, EC 2.6.1.-). Catalysed by 2-aminoadipate transaminase: APORC_0321.
Glyoxylate <=> Glycine. L-Alanine + Glyoxylate <=> Pyruvate + Glycine (R00369, EC 2.6.1.-). Catalysed by 2-aminoadipate transaminase: APORC_0321.
Glycine <=> Ammonia. Glycine + Tetrahydrofolate + NAD+ <=> 5,10-Methylenetetrahydrofolate + Ammonia + CO2 + NADH + H+ (R01221, EC 1.4.1.27). Catalysed by dihydrolipoyl dehydrogenase: lpdA.
Uridine <=> alpha-D-Ribose 1-phosphate. Uridine + Orthophosphate <=> Uracil + alpha-D-Ribose 1-phosphate (R01876, EC 2.4.2.2). Catalysed by purine/pyrimidine-nucleoside phosphorylase: APORC_0554, APORC_0661.
D-Ribulose 1-phosphate <=> Glycerone phosphate. D-Ribulose 1-phosphate <=> Glycerone phosphate + Glycolaldehyde (R12696, EC 4.1.2.17). Catalysed by L-fuculose-phosphate aldolase: APORC_1182.
Demethylmenaquinol <=> Menaquinol. Demethylmenaquinol + S-Adenosyl-L-methionine <=> Menaquinol + S-Adenosyl-L-homocysteine (R09736, EC 2.1.1.163). Catalysed by demethylmenaquinone methyltransferase / 2-methoxy-6-polyprenyl-1,4-benzoquinol methylase: ubiE (APORC_1690).
4-Hydroxybenzoate + all-trans-Polyprenyl diphosphate <=> 4-Hydroxy-3-polyprenylbenzoate. all-trans-Polyprenyl diphosphate + 4-Hydroxybenzoate <=> 4-Hydroxy-3-polyprenylbenzoate + Diphosphate (R05000, EC 2.5.1.39). Catalysed by 4-hydroxybenzoate polyprenyltransferase: ubiA (APORC_0061).
4-Hydroxy-3-polyprenylbenzoate <=> 2-Polyprenylphenol. 2-Polyprenylphenol + CO2 <=> 4-Hydroxy-3-polyprenylbenzoate (R04985, EC 4.1.1.98). Catalysed by 4-hydroxy-3-polyprenylbenzoate decarboxylase: menA (APORC_1825); flavin prenyltransferase: ubiX.
2-Methoxy-6-all-trans-polyprenyl-1,4-benzoquinol <=> 5-Methoxy-2-methyl-3-(all-trans-polyprenyl)benzene-1,4-diol. S-Adenosyl-L-methionine + 2-Methoxy-6-all-trans-polyprenyl-1,4-benzoquinol <=> S-Adenosyl-L-homocysteine + 5-Methoxy-2-methyl-3-(all-trans-polyprenyl)benzene-1,4-diol (R09737, EC 2.1.1.201). Catalysed by demethylmenaquinone methyltransferase / 2-methoxy-6-polyprenyl-1,4-benzoquinol methylase: ubiE.
3,4-Dihydroxy-L-phenylalanine <=> 4,5-seco-Dopa. 3,4-Dihydroxy-L-phenylalanine + Oxygen <=> 4,5-seco-Dopa (R08836, EC 1.13.11.-). Catalysed by 4,5-DOPA dioxygenase extradiol: APORC_0113.
Coproporphyrin III <=> Fe-coproporphyrin III. Fe-coproporphyrin III + 2 H+ <=> Coproporphyrin III + Fe2+ (R11329, EC 4.99.1.9). Catalysed by protoporphyrin/coproporphyrin ferrochelatase: hemH.
L-Leucine <=> 4-Methyl-2-oxopentanoate. L-Leucine + 2-Oxoglutarate <=> 4-Methyl-2-oxopentanoate + L-Glutamate (R01090, EC 2.6.1.42). Catalysed by branched-chain amino acid aminotransferase: ilvE.
D-Mannose 6-phosphate <=> D-Mannose 1-phosphate (R01818, EC 5.4.2.8). Catalysed by phosphomannomutase / phosphoglucomutase: APORC_0856.
Oxaloacetate <=> L-Aspartate. L-Aspartate + 2-Oxoglutarate <=> Oxaloacetate + L-Glutamate (R00355, EC 2.6.1.1). Catalysed by aspartate aminotransferase: aspB.
Anthraniloyl-CoA <=> 2-Methylquinolin-4-ol. Anthraniloyl-CoA + 2 Malonyl-CoA <=> 2-Methylquinolin-4-ol + 3 CO2 + 3 CoA (R12049, EC 2.3.1.-). Catalysed by acyl carrier protein: acpP (APORC_0302).
Indoleglycerol phosphate <=> Indole. Indoleglycerol phosphate <=> Indole + D-Glyceraldehyde 3-phosphate (R02340, EC 4.2.1.20). Catalysed by tryptophan synthase alpha chain: trpA; tryptophan synthase beta chain: trpB2, trpB1.
Acetate <=> Acetyl-CoA. ATP + Acetate + CoA <=> AMP + Diphosphate + Acetyl-CoA (R00235, EC 6.2.1.1). Catalysed by acetyl-CoA synthetase: APORC_0473.
L-Threonine <=> 2-Oxobutanoate. L-Threonine <=> 2-Oxobutanoate + Ammonia (R00996, EC 4.3.1.19). Catalysed by threonine dehydratase: ilvA (APORC_0314).
S-Adenosyl-L-homocysteine <=> S-Ribosyl-L-homocysteine. S-Adenosyl-L-homocysteine + H2O <=> S-Ribosyl-L-homocysteine + Adenine (R00194, EC 3.2.2.9). Catalysed by adenosylhomocysteine/aminodeoxyfutalosine nucleosidase: pfs.
S-Ribosyl-L-homocysteine <=> L-Homocysteine. S-Ribosyl-L-homocysteine <=> (S)-4,5-Dihydroxypentane-2,3-dione + L-Homocysteine (R01291, EC 4.4.1.21). Catalysed by S-ribosylhomocysteine lyase: luxS (APORC_0141).
6-Amino-6-deoxyfutalosine <=> Futalosine. 6-Amino-6-deoxyfutalosine + H2O <=> Futalosine + Ammonia (R10695, EC 3.5.4.40). Catalysed by aminodeoxyfutalosine deaminase: APORC_0398.
Ammonia <=> L-Glutamine. ATP + L-Glutamate + Ammonia <=> ADP + Orthophosphate + L-Glutamine (R00253, EC 6.3.1.2). Catalysed by glutamine synthetase: glnA (APORC_0494).
(2R)-3-Sulfolactate <=> 3-Sulfopyruvate. (2R)-3-Sulfolactate + NAD+ <=> 3-Sulfopyruvate + NADH + H+ (R07136, EC 1.1.1.37). Catalysed by malate dehydrogenase: mdh.
O-Phospho-L-homoserine <=> L-Threonine. O-Phospho-L-homoserine + H2O <=> L-Threonine + Orthophosphate (R01466, EC 4.2.3.1). Catalysed by threonine synthase: thrC (APORC_0310).
L-Serine <=> Pyruvate. L-Serine <=> Pyruvate + Ammonia (R00220, EC 4.3.1.19). Catalysed by threonine dehydratase: ilvA.
8-Amino-7-(carboxyamino)nonanoate <=> Dethiobiotin. 8-Amino-7-(carboxyamino)nonanoate + ATP <=> Dethiobiotin + ADP + Orthophosphate (R12934, EC 6.3.3.3). Catalysed by dethiobiotin synthetase: bioD.
1D-myo-Inositol 3-phosphate <=> myo-Inositol. 1D-myo-Inositol 3-phosphate + H2O <=> myo-Inositol + Orthophosphate (R01187, EC 3.1.3.25). Catalysed by myo-inositol-1(or 4)-monophosphatase: suhB (APORC_0440), APORC_1529.
(S)-Malate <=> Pyruvate + CO2. (S)-Malate + NADP+ <=> Pyruvate + CO2 + NADPH + H+ (R00216, EC 1.1.1.40). Catalysed by malate dehydrogenase (oxaloacetate-decarboxylating)(NADP+): maeA (APORC_0967).
Dihydrolipoylprotein <=> Lipoylprotein. Dihydrolipoylprotein + NAD+ <=> Lipoylprotein + NADH + H+ (R03815, EC 1.8.1.4). Catalysed by dihydrolipoyl dehydrogenase: lpdA.
UDP-alpha-D-galactose <=> UDP-glucose. UDP-glucose <=> UDP-alpha-D-galactose (R00291, EC 5.1.3.2). Catalysed by UDP-glucose 4-epimerase: APORC_0930.
1-Acyl-sn-glycerol 3-phosphate <=> Phosphatidate. Phosphatidate + CoA <=> 1-Acyl-sn-glycerol 3-phosphate + Acyl-CoA (R02241, EC 2.3.1.51). Catalysed by 1-acyl-sn-glycerol-3-phosphate acyltransferase: plsC (APORC_1913).
(S)-1-Pyrroline-5-carboxylate <=> L-Proline. L-Proline + NAD+ <=> (S)-1-Pyrroline-5-carboxylate + NADH + H+ (R01248, EC 1.5.1.2). Catalysed by pyrroline-5-carboxylate reductase: proC.
Prephenate <=> Phenylpyruvate. Prephenate <=> Phenylpyruvate + H2O + CO2 (R01373, EC 4.2.1.51). Catalysed by chorismate mutase / prephenate dehydratase: pheA.
Phenylpyruvate <=> L-Phenylalanine. L-Phenylalanine + 2-Oxoglutarate <=> Phenylpyruvate + L-Glutamate (R00694, EC 2.6.1.1, 2.6.1.9). Catalysed by aspartate aminotransferase: aspB; histidinol-phosphate aminotransferase: hisC.
L-Arogenate <=> L-Phenylalanine. L-Arogenate <=> L-Phenylalanine + H2O + CO2 (R00691, EC 4.2.1.51). Catalysed by chorismate mutase / prephenate dehydratase: pheA.
D-Glucose 1-phosphate <=> D-Glucose 6-phosphate (R08639, EC 5.4.2.2). Catalysed by phosphomannomutase / phosphoglucomutase: APORC_0856.
Thiosulfate <=> Tetrathionate. 2 Thiosulfate + 2 Ferricytochrome c <=> Tetrathionate + 2 Ferrocytochrome c (R00029, EC 1.8.2.2). Catalysed by thiosulfate dehydrogenase: APORC_1356.
Ubiquinone + NADH + H+ => Ubiquinol + NAD+. Ubiquinone + NADH + H+ + 4 H+ <=> Ubiquinol + NAD+ + 4 H+ (R11945, EC 7.1.1.2). Catalysed by NADH-quinone oxidoreductase subunit A: nuoA (APORC_1824); NADH-quinone oxidoreductase subunit B: nuoB (APORC_1823); NADH-quinone oxidoreductase subunit E: nuoE (APORC_1821); NADH-quinone oxidoreductase subunit F: nuoF (APORC_1820), APORC_1995; NADH-quinone oxidoreductase subunit G: nuoG (APORC_1818); NADH-quinone oxidoreductase subunit H: nuoH (APORC_1817); NADH-quinone oxidoreductase subunit I: nuoI (APORC_1816); NADH-quinone oxidoreductase subunit J: nuoJ (APORC_1815); NADH-quinone oxidoreductase subunit K: nuoK (APORC_1814); NADH-quinone oxidoreductase subunit L: nuoL (APORC_1813); NADH-quinone oxidoreductase subunit M: nuoM (APORC_1812); NADH-quinone oxidoreductase subunit N: nuoN (APORC_1811); NADH-quinone oxidoreductase subunit C/D: nuoCD (APORC_1822).
D-Ribose 5-phosphate <=> 5-Phospho-alpha-D-ribose 1-diphosphate. ATP + D-Ribose 5-phosphate <=> AMP + 5-Phospho-alpha-D-ribose 1-diphosphate (R01049, EC 2.7.6.1). Catalysed by ribose-phosphate pyrophosphokinase: prs (APORC_0467).
Thiosulfate <=> Sulfate. Thiosulfate + 5 H2O + 8 Ferricytochrome c <=> 2 Sulfate + 8 Ferrocytochrome c + 10 H+ (R10151). Catalysed by L-cysteine S-thiosulfotransferase: soxA (APORC_1660); L-cysteine S-thiosulfotransferase: soxX (APORC_1663); S-sulfosulfanyl-L-cysteine sulfohydrolase: soxB (APORC_1658); sulfane dehydrogenase subunit SoxC: soxC (APORC_1665); sulfur-oxidizing protein SoxY: soxY (APORC_1662); sulfur-oxidizing protein SoxZ: soxZ (APORC_1661); S-disulfanyl-L-cysteine oxidoreductase SoxD: soxD (APORC_1664).
Hydrogen sulfide <=> Sulfur. Hydrogen sulfide + 2 Ferricytochrome c <=> Sulfur + 2 Ferrocytochrome c + 2 H+ (R09499, EC 1.8.2.3). Catalysed by sulfide dehydrogenase [flavocytochrome c] flavoprotein chain: APORC_1120; cytochrome subunit of sulfide dehydrogenase: APORC_1119.
2-Oxoadipate <=> Glutaryl-CoA. 2-Oxoadipate + CoA + NAD+ <=> Glutaryl-CoA + CO2 + NADH + H+ (R01933, EC 1.2.1.-). Catalysed by dihydrolipoyl dehydrogenase: lpdA.
Malonyl-[acyl-carrier protein] + Hexadecanoyl-[acp] <=> 3-Oxostearoyl-[acp]. Hexadecanoyl-[acp] + Malonyl-[acyl-carrier protein] <=> 3-Oxostearoyl-[acp] + Acyl-carrier protein + CO2 (R07762, EC 2.3.1.179). Catalysed by 3-oxoacyl-[acyl-carrier-protein] synthase II: fabF.
3-Oxostearoyl-[acp] <=> (3R)-3-Hydroxyoctadecanoyl-[acyl-carrier protein]. 3-Oxostearoyl-[acp] + NADPH + H+ <=> (3R)-3-Hydroxyoctadecanoyl-[acyl-carrier protein] + NADP+ (R07763, EC 1.1.1.100). Catalysed by 3-oxoacyl-[acyl-carrier protein] reductase: fabG.
(3R)-3-Hydroxyoctadecanoyl-[acyl-carrier protein] <=> (2E)-Octadecenoyl-[acp]. (3R)-3-Hydroxyoctadecanoyl-[acyl-carrier protein] <=> (2E)-Octadecenoyl-[acp] + H2O (R07764, EC 2.3.1.-, 4.2.1.-). Catalysed by 3-hydroxyacyl-[acyl-carrier-protein] dehydratase: fabZ.
(2E)-Octadecenoyl-[acp] <=> Octadecanoyl-[acyl-carrier protein]. (2E)-Octadecenoyl-[acp] + NADH + H+ <=> Octadecanoyl-[acyl-carrier protein] + NAD+ (R07765, EC 1.3.1.9). Catalysed by enoyl-[acyl-carrier protein] reductase I: fabI.
CoA <=> Acyl-carrier protein. CoA + Apo-[acyl-carrier protein] <=> Adenosine 3',5'-bisphosphate + Acyl-carrier protein (R01625, EC 2.7.8.7). Catalysed by holo-[acyl-carrier protein] synthase: acpS (APORC_0240).
Propanoyl-CoA <=> Propanoyl phosphate. Propanoyl-CoA + Orthophosphate <=> Propanoyl phosphate + CoA (R00921, EC 2.3.1.8). Catalysed by phosphate acetyltransferase: pta.
Fumarate <=> L-Aspartate. L-Aspartate <=> Fumarate + Ammonia (R00490, EC 4.3.1.1). Catalysed by aspartate ammonia-lyase: aspA (APORC_1575).
L-Glutamate <=> L-Glutamine. L-Glutamine + H2O <=> L-Glutamate + Ammonia (R00256, EC 3.5.1.2, 6.3.5.5). Catalysed by carbamoyl-phosphate synthase large subunit: carB; carbamoyl-phosphate synthase small subunit: carA; phosphoribosylformylglycinamidine synthase subunit PurQ / glutaminase: purQ.
L-Glutamate <=> D-Glutamate (R00260, EC 5.1.1.3). Catalysed by glutamate racemase: murI (APORC_1795).
(4R)-4-Hydroxy-2-oxoglutarate <=> L-erythro-4-Hydroxyglutamate. L-erythro-4-Hydroxyglutamate + 2-Oxoglutarate <=> (4R)-4-Hydroxy-2-oxoglutarate + L-Glutamate (R05052, EC 2.6.1.1). Catalysed by aspartate aminotransferase: aspB.
Glyoxylate <=> Glycolate. Glycolate + Acceptor <=> Glyoxylate + Reduced acceptor (R00476, EC 1.1.99.14). Catalysed by glycolate dehydrogenase FAD-linked subunit: APORC_1210; glycolate dehydrogenase iron-sulfur subunit: APORC_0947.
Acetate <=> Acetyl adenylate. ATP + Acetate <=> Diphosphate + Acetyl adenylate (R00316, EC 6.2.1.1). Catalysed by acetyl-CoA synthetase: APORC_0473.
Acetyl adenylate <=> Acetyl-CoA. Acetyl adenylate + CoA <=> AMP + Acetyl-CoA (R00236, EC 6.2.1.1). Catalysed by acetyl-CoA synthetase: APORC_0473.
Pyruvate <=> L-Cysteine. L-Cysteine + H2O <=> Hydrogen sulfide + Pyruvate + Ammonia (R00782, EC 4.4.1.13). Catalysed by cysteine-S-conjugate beta-lyase: metC; cysteine-S-conjugate beta-lyase: APORC_0634.
L-Cystine <=> Thiocysteine. L-Cystine + H2O <=> Pyruvate + Ammonia + Thiocysteine (R02408, EC 4.4.1.13). Catalysed by cysteine-S-conjugate beta-lyase: metC; cysteine-S-conjugate beta-lyase: APORC_0634.
L-Cysteate <=> 3-Sulfopyruvate. L-Cysteate + 2-Oxoglutarate <=> 3-Sulfopyruvate + L-Glutamate (R02433, EC 2.6.1.1). Catalysed by aspartate aminotransferase: aspB.
D-Alanine <=> D-Alanyl-D-alanine. ATP + 2 D-Alanine <=> ADP + Orthophosphate + D-Alanyl-D-alanine (R01150, EC 6.3.2.4). Catalysed by D-alanine-D-alanine ligase: ddlA (APORC_0560).
3-Sulfinylpyruvate <=> 3-Sulfino-L-alanine. 3-Sulfino-L-alanine + 2-Oxoglutarate <=> 3-Sulfinylpyruvate + L-Glutamate (R02619, EC 2.6.1.1). Catalysed by aspartate aminotransferase: aspB.
L-Cysteine + [Enzyme]-cysteine <=> [Enzyme]-S-sulfanylcysteine. [Enzyme]-cysteine + L-Cysteine <=> [Enzyme]-S-sulfanylcysteine + L-Alanine (R07460, EC 2.8.1.7). Catalysed by cysteine desulfurase: APORC_1127.
Mercaptopyruvate <=> L-Cysteine. L-Cysteine + 2-Oxoglutarate <=> Mercaptopyruvate + Glutamate (R00896, EC 2.6.1.1). Catalysed by aspartate aminotransferase: aspB.
Phosphoenolpyruvate <=> Pyruvate. Nucleoside triphosphate + Pyruvate <=> NDP + Phosphoenolpyruvate (R02320, EC 2.7.1.40). Catalysed by pyruvate kinase: pykF.
Oxaloacetate <=> L-Aspartate. L-Aspartate + H2O + Oxygen <=> Oxaloacetate + Ammonia + Hydrogen peroxide (R00357, EC 1.4.3.16). Catalysed by L-aspartate oxidase: nadB.
2-Oxoglutarate <=> Succinyl-CoA. 2-Oxoglutarate + CoA + NAD+ <=> Succinyl-CoA + CO2 + NADH + H+ (R08549, EC 1.2.1.105). Catalysed by dihydrolipoyl dehydrogenase: lpdA.
D-Glutamate <=> D-Glutamine. D-Glutamine + H2O <=> D-Glutamate + Ammonia (R01579, EC 3.5.1.2). Catalysed by phosphoribosylformylglycinamidine synthase subunit PurQ / glutaminase: purQ.
(9Z,12Z,15Z)-Octadecatrienoic acid <=> Phosphatidylcholine. Phosphatidylcholine + H2O <=> 1-Acyl-sn-glycero-3-phosphocholine + (9Z,12Z,15Z)-Octadecatrienoic acid (R07859, EC 3.1.1.4). Catalysed by phospholipase A1/A2: pldA (APORC_1068).
(9Z,12Z,15Z)-Octadecatrienoic acid <=> Phosphatidylcholine. Phosphatidylcholine + H2O <=> 2-Acyl-sn-glycero-3-phosphocholine + (9Z,12Z,15Z)-Octadecatrienoic acid (R07860, EC 3.1.1.32). Catalysed by phospholipase A1/A2: pldA.
GTP <=> Guanosine 3'-diphosphate 5'-triphosphate. ATP + GTP <=> AMP + Guanosine 3'-diphosphate 5'-triphosphate (R00429, EC 2.7.6.5). Catalysed by GTP diphosphokinase / guanosine-3',5'-bis(diphosphate) 3'-diphosphatase: spoT (APORC_0752).
Guanosine 3'-diphosphate 5'-triphosphate <=> Guanosine 3',5'-bis(diphosphate). Guanosine 3'-diphosphate 5'-triphosphate + H2O <=> Guanosine 3',5'-bis(diphosphate) + Orthophosphate (R03409, EC 3.6.1.11, 3.6.1.40). Catalysed by exopolyphosphatase / guanosine-5'-triphosphate,3'-diphosphate pyrophosphatase: APORC_1100, gppA (APORC_1527).
Guanosine 3',5'-bis(diphosphate) <=> GDP. Guanosine 3',5'-bis(diphosphate) + H2O <=> GDP + Diphosphate (R00336, EC 3.1.7.2). Catalysed by GTP diphosphokinase / guanosine-3',5'-bis(diphosphate) 3'-diphosphatase: spoT.
GDP <=> GTP. GTP + Pyruvate <=> GDP + Phosphoenolpyruvate (R00430, EC 2.7.1.40). Catalysed by pyruvate kinase: pykF.
3',5'-Cyclic GMP <=> GMP. 3',5'-Cyclic GMP + H2O <=> GMP (R01234, EC 3.1.4.17). Catalysed by 3',5'-cyclic-nucleotide phosphodiesterase: APORC_1757.
Guanine <=> GMP. GMP + Diphosphate <=> Guanine + 5-Phospho-alpha-D-ribose 1-diphosphate (R01229, EC 2.4.2.22). Catalysed by xanthine phosphoribosyltransferase: APORC_0938.
Xanthine <=> Xanthosine 5'-phosphate. Xanthosine 5'-phosphate + Diphosphate <=> Xanthine + 5-Phospho-alpha-D-ribose 1-diphosphate (R02142, EC 2.4.2.22). Catalysed by xanthine phosphoribosyltransferase: APORC_0938.
Xanthosine 5'-phosphate <=> Xanthosine. Xanthosine 5'-phosphate + H2O <=> Xanthosine + Orthophosphate (R02719, EC 3.1.3.5). Catalysed by 5'-nucleotidase: APORC_1446; 5'/3'-nucleotidase: umpG.
Xanthosine <=> Xanthine. Xanthosine + Orthophosphate <=> Xanthine + alpha-D-Ribose 1-phosphate (R02297, EC 2.4.2.1). Catalysed by purine/pyrimidine-nucleoside phosphorylase: APORC_0554, APORC_0661.
dGTP <=> dGMP. dGTP + H2O <=> dGMP + Diphosphate (R01855, EC 3.6.1.-). Catalysed by XTP/dITP diphosphohydrolase: APORC_0501.
dGTP <=> Deoxyguanosine. dGTP + H2O <=> Deoxyguanosine + Triphosphate (R01856, EC 3.1.5.1). Catalysed by dGTPase: APORC_1707.
Deoxyguanosine <=> dGMP. dGMP + H2O <=> Deoxyguanosine + Orthophosphate (R01968, EC 3.1.3.5). Catalysed by 5'-nucleotidase: APORC_1446; 5'/3'-nucleotidase: umpG.
GTP <=> dGTP. GTP + Formate <=> dGTP + CO2 + H2O (R11633, EC 1.1.98.6). Catalysed by ribonucleoside-triphosphate reductase (formate): nrdD2 (APORC_0935).
Tetrahydrofolate <=> 10-Formyltetrahydrofolate. 10-Formyltetrahydrofolate + H2O <=> Formate + Tetrahydrofolate (R00944, EC 3.5.1.10). Catalysed by formyltetrahydrofolate deformylase: purU (APORC_0968).
Folinic acid <=> 5,10-Methenyltetrahydrofolate. ATP + Folinic acid + H+ <=> ADP + Orthophosphate + 5,10-Methenyltetrahydrofolate (R02301, EC 6.3.3.2). Catalysed by 5-formyltetrahydrofolate cyclo-ligase: fau (APORC_0887).
Tetrahydrofolate <=> 10-Formyltetrahydrofolate. L-Methionyl-tRNA + 10-Formyltetrahydrofolate <=> Tetrahydrofolate + N-Formylmethionyl-tRNA (R03940, EC 2.1.2.9). Catalysed by methionyl-tRNA formyltransferase: fmt (APORC_1596), APORC_1980.
Tetrahydrofolate <=> 5,10-Methenyltetrahydrofolate. 5'-Phosphoribosylglycinamide + 5,10-Methenyltetrahydrofolate + H2O <=> 5'-Phosphoribosyl-N-formylglycinamide + Tetrahydrofolate (R04326, EC 2.1.2.2). Catalysed by phosphoribosylglycinamide formyltransferase 1: purN.
L-Methionine <=> Methanethiol. O-Acetyl-L-homoserine + Methanethiol <=> L-Methionine + Acetate (R00651, EC 2.5.1.49). Catalysed by O-acetylhomoserine (thiol)-lyase: metY (APORC_2052).
Adenylyl sulfate <=> P1,P4-Bis(5'-adenosyl)tetraphosphate. Adenylyl sulfate + ATP <=> Sulfate + P1,P4-Bis(5'-adenosyl)tetraphosphate (R01618, EC 2.7.7.53). Catalysed by ATP adenylyltransferase: APORC_0563.
Adenosine <=> Adenine. Adenosine + Orthophosphate <=> Adenine + alpha-D-Ribose 1-phosphate (R01561, EC 2.4.2.1). Catalysed by purine-nucleoside/S-methyl-5'-thioadenosine phosphorylase / adenosine deaminase: APORC_0966; purine/pyrimidine-nucleoside phosphorylase: APORC_0554, APORC_0661.
AMP <=> Adenine. AMP + Diphosphate <=> Adenine + 5-Phospho-alpha-D-ribose 1-diphosphate (R00190, EC 2.4.2.7). Catalysed by adenine phosphoribosyltransferase: apt (APORC_0774).
P1,P4-Bis(5'-adenosyl)tetraphosphate <=> ADP. ADP + ATP <=> Orthophosphate + P1,P4-Bis(5'-adenosyl)tetraphosphate (R00126, EC 2.7.7.53). Catalysed by ATP adenylyltransferase: APORC_0563.
3',5'-Cyclic AMP <=> AMP. 3',5'-Cyclic AMP + H2O <=> AMP (R00191, EC 3.1.4.17). Catalysed by 3',5'-cyclic-nucleotide phosphodiesterase: APORC_1757.
dATP <=> dADP. dATP + Pyruvate <=> dADP + Phosphoenolpyruvate (R01138, EC 2.7.1.40). Catalysed by pyruvate kinase: pykF.
dADP <=> dAMP. ATP + dAMP <=> ADP + dADP (R01547, EC 2.7.4.3). Catalysed by adenylate kinase: adkII, adk.
dAMP <=> Deoxyadenosine. dAMP + H2O <=> Deoxyadenosine + Orthophosphate (R02088, EC 3.1.3.5). Catalysed by 5'-nucleotidase: APORC_1446; 5'/3'-nucleotidase: umpG.
ATP <=> dATP. ATP + Formate <=> dATP + CO2 + H2O (R11634, EC 1.1.98.6). Catalysed by ribonucleoside-triphosphate reductase (formate): nrdD2.
1-(5'-Phosphoribosyl)-5-amino-4-imidazolecarboxamide <=> 5-Amino-4-imidazolecarboxyamide. 1-(5'-Phosphoribosyl)-5-amino-4-imidazolecarboxamide + Diphosphate <=> 5-Amino-4-imidazolecarboxyamide + 5-Phospho-alpha-D-ribose 1-diphosphate (R04378, EC 2.4.2.7). Catalysed by adenine phosphoribosyltransferase: apt.

Name of this pathway: Metabolic pathways - Arcobacter porcinus
KEGG pathway apoc01100
